AGORA2 Propionibacterium acnes KPA171202: Histidine metabolism
Organism: Propionibacterium acnes KPA171202
17 reactions and 17 genes.
Reactions are grouped by the subsystem they have in other AGORA2 strains.

reaction | equation | compartment | EC | gene rule | PMID
ATP phosphoribosyltransferase | ATP + 5-Phospho-alpha-D-ribose 1-diphosphate => Diphosphate + 1-(5-Phosphoribosyl)-ATP | cytoplasm | 2.4.2.17 | 267747.3.1461_1.peg | -
phosphoribosyl-ATP pyrophosphatase | H2O + 1-(5-Phosphoribosyl)-ATP => H+ + Diphosphate + 1-(5-Phosphoribosyl)-AMP | cytoplasm | 3.6.1.31 | 267747.3.1462_4.peg | -
phosphoribosyl-AMP cyclohydrolase | H2O + 1-(5-Phosphoribosyl)-AMP => 1-(5-Phosphoribosyl)-5-[(5-phosphoribosylamino)methylideneamino]imidazole-4-carboxamide | cytoplasm | 3.5.4.19 | 267747.3.1164_5.peg | -
1-(5-phosphoribosyl)-5-[(5-phosphoribosylamino)methylideneamino)imidazole-4-carboxamide isomerase | 1-(5-Phosphoribosyl)-5-[(5-phosphoribosylamino)methylideneamino]imidazole-4-carboxamide <=> 5-[(5-phospho-1-deoxyribulos-1-ylamino)methylideneamino]-1-(5-phosphoribosyl)imidazole-4-carboxamide | cytoplasm | 5.3.1.16 | 267747.3.1192_6.peg | -
Imidazole-glycerol-3-phosphate synthase | L-glutamine + 5-[(5-phospho-1-deoxyribulos-1-ylamino)methylideneamino]-1-(5-phosphoribosyl)imidazole-4-carboxamide => 5-Amino-1-(5-Phospho-D-ribosyl)imidazole-4-carboxamide + D-erythro-1-(Imidazol-4-yl)glycerol 3-phosphate + L-glutamate + H+ | cytoplasm | 2.4.2.- | 267747.3.1191_7.peg | -
imidazoleglycerol-phosphate dehydratase | D-erythro-1-(Imidazol-4-yl)glycerol 3-phosphate => H2O + 3-(Imidazol-4-yl)-2-oxopropyl phosphate | cytoplasm | 4.2.1.19 | 267747.3.1190_8.peg | -
Histidinol-phosphate aminotransferase (EC 2.6.1.9) | 2-Oxoglutarate + L-Histidinol phosphate <=> L-glutamate + 3-(Imidazol-4-yl)-2-oxopropyl phosphate | cytoplasm | 2.6.1.9 | 267747.3.1189_9.peg | -
Nforglu[c] amidohydrolase | H2O + N-Formyl-L-glutamate <=> Formate + L-glutamate | cytoplasm | 3.5.1.68 | g.580.peg.1963 | -
histidinol-phosphatase | H2O + L-Histidinol phosphate => L-Histidinol + phosphate | cytoplasm | 3.1.3.15 | 267747.3.1308_12.peg | -
histidinol dehydrogenase | H2O + L-Histidinol + 2 NAD+ => 3 H+ + L-histidine + 2 NADH | cytoplasm | 1.1.1.23 | 267747.3.1188_15.peg | -
Histidase | L-histidine => Ammonium + Urocanate | cytoplasm | 4.3.1.3 | g.580.peg.1150 | -
Urocanase | H2O + Urocanate => 4-Imidazolone-5-propanoate | cytoplasm | 4.2.1.49 | g.580.peg.1086 or g.580.peg.1671 | -
Imidazolonepropionase | 4-Imidazolone-5-propanoate + H2O => N-Formimidoyl-L-glutamate + H+ | cytoplasm | 3.5.2.7 | g.580.peg.1215 | -
formimidoylglutamase | N-Formimidoyl-L-glutamate + H2O + H+ => Formamide + L-glutamate | cytoplasm | 3.5.3.8 | g.580.peg.351 | -
N-Formimino-L-glutamate iminohydrolase | N-Formimidoyl-L-glutamate + H2O + H+ <=> N-Formyl-L-glutamate + Ammonium | cytoplasm | 3.5.3.8 | g.580.peg.1823 | -
L-histidinol:NAD+ oxidoreductase | L-Histidinol + NAD+ <=> H+ + L-Histidinal + NADH | cytoplasm | - | g.580.peg.792 or g.580.peg.792 | -
L-histidinal:NAD+ oxidoreductase | H2O + L-Histidinal + NAD+ => 2 H+ + L-histidine + NADH | cytoplasm | - | g.580.peg.792 or g.580.peg.792 | -